One subsystem of ecModel (SysBioChalmers/EnzymeConstrained_humanModels), a genome-scale metabolic model of Homo sapiens: 48 reactions and 19 genes.

- H2O + sucrose → pmet_HMR_4303 in the extracellular. (arm), encoded by GAA or GANC.
- 3.2873e-07 prot_P10253 + pmet_HMR_4303 → fructose + glucose in the extracellular. (No1), encoded by GAA.
- 3.2873e-07 prot_Q8TET4 + pmet_HMR_4303 → fructose + glucose in the extracellular. (No2), encoded by GANC.
- galactosylglycerol + H2O → pmet_HMR_4416 in the extracellular. (arm), encoded by GLA or GLB1 or RPL36A.
- pmet_HMR_4416 + 2.7778e-11 prot_P06280 → galactose + glycerol in the extracellular. (No1), encoded by GLA.
- pmet_HMR_4416 + 1.9069e-06 prot_P16278 → galactose + glycerol in the extracellular. (No2), encoded by GLB1.
- pmet_HMR_4416 + 2.7778e-11 prot_P83881 → galactose + glycerol in the extracellular. (No3), encoded by RPL36A.
- glucose + UDP-galactose → pmet_HMR_7674 in the Golgi apparatus. (arm), encoded by B4GALT1 or B4GALT2.
- pmet_HMR_7674 [Golgi apparatus] + 5.4616e-08 prot_P15291 [extracellular] → H+ [Golgi apparatus] + lactose [Golgi apparatus] + UDP [Golgi apparatus]. (No1), encoded by B4GALT1.
- pmet_HMR_7674 [Golgi apparatus] + 5.4616e-08 prot_O60909 [extracellular] → H+ [Golgi apparatus] + lactose [Golgi apparatus] + UDP [Golgi apparatus]. (No2), encoded by B4GALT2.
- glucose-1-phosphate [cytosol] + H+ [cytosol] + UTP [cytosol] + 2.9728e-06 prot_Q16851 [extracellular] → PPi [cytosol] + UDP-glucose [cytosol]. (No1), encoded by UGP2.
- galactose-1-phosphate [cytosol] + UDP-glucose [cytosol] + 2.8345e-06 prot_P07902 [extracellular] → glucose-1-phosphate [cytosol] + UDP-galactose [cytosol]. (No1), encoded by GALT.
- glucose-1-phosphate [cytosol] + UDP-galactose [cytosol] + 9.8155e-07 prot_P07902 [extracellular] → alpha-D-galactose-1-phosphate [cytosol] + UDP-glucose [cytosol]. (No1), encoded by GALT.
- alpha-D-galactose-1-phosphate [cytosol] + H+ [cytosol] + UTP [cytosol] + 2.8345e-06 prot_P07902 [extracellular] → PPi [cytosol] + UDP-galactose [cytosol]. (No1), encoded by GALT.
- UDP-galactose [cytosol] + 4.4587e-09 prot_Q14376 [extracellular] → UDP-glucose [cytosol]. (No1), encoded by GALE.
- UDP-glucose [cytosol] + 4.4587e-09 prot_Q14376 [extracellular] → UDP-galactose [cytosol]. (reversible) (No1), encoded by GALE.
- alpha-D-galactose-1-phosphate [cytosol] + UDP-glucose [cytosol] + 2.8345e-06 prot_P07902 [extracellular] → glucose-1-phosphate [cytosol] + UDP-galactose [cytosol]. (reversible) (No1), encoded by GALT.
- ATP + galactose → pmet_HMR_4130 in the cytosol. (arm), encoded by GALK1 or GALK2.
- pmet_HMR_4130 [cytosol] + 3.1928e-05 prot_P51570 [extracellular] → ADP [cytosol] + alpha-D-galactose-1-phosphate [cytosol] + H+ [cytosol]. (No1), encoded by GALK1.
- pmet_HMR_4130 [cytosol] + 0.00011111 prot_Q01415 [extracellular] → ADP [cytosol] + alpha-D-galactose-1-phosphate [cytosol] + H+ [cytosol]. (No2), encoded by GALK2.
- ATP + galactose → pmet_HMR_4414 in the cytosol. (arm), encoded by GALK1 or GALK2 or FAM227B.
- 3.1928e-05 prot_P51570 [extracellular] + pmet_HMR_4414 [cytosol] → ADP [cytosol] + galactose-1-phosphate [cytosol] + H+ [cytosol]. (No1), encoded by GALK1.
- 0.00011111 prot_Q01415 [extracellular] + pmet_HMR_4414 [cytosol] → ADP [cytosol] + galactose-1-phosphate [cytosol] + H+ [cytosol]. (No2), encoded by GALK2.
- pmet_HMR_4414 [cytosol] + 3.1928e-05 prot_Q96M60 [extracellular] → ADP [cytosol] + galactose-1-phosphate [cytosol] + H+ [cytosol]. (No3), encoded by FAM227B.
- CDP + H+ + tagatose-1,6-bisphosphate → pmet_HMR_4774 in the cytosol. (arm), encoded by PFKP or PFKL or PFKM.
- 7.7809e-07 prot_Q01813 [extracellular] + pmet_HMR_4774 [cytosol] → CTP [cytosol] + D-tagatose-6-phosphate [cytosol]. (No1), encoded by PFKP.
- CTP + D-tagatose-6-phosphate → pmet_HMR_4774_REV in the cytosol. (reversible) (arm), encoded by PFKP or PFKL or PFKM.
- 7.7809e-07 prot_Q01813 [extracellular] + pmet_HMR_4774_REV [cytosol] → CDP [cytosol] + H+ [cytosol] + tagatose-1,6-bisphosphate [cytosol]. (reversible) (No1), encoded by PFKP.
- H+ + IDP + tagatose-1,6-bisphosphate → pmet_HMR_4775_REV in the cytosol. (reversible) (arm), encoded by PFKP or PFKL or PFKM.
- 7.7809e-07 prot_Q01813 [extracellular] + pmet_HMR_4775_REV [cytosol] → D-tagatose-6-phosphate [cytosol] + ITP [cytosol]. (reversible) (No1), encoded by PFKP.
- D-tagatose-6-phosphate + ITP → pmet_HMR_4775 in the cytosol. (arm), encoded by PFKP or PFKL or PFKM.
- 7.7809e-07 prot_Q01813 [extracellular] + pmet_HMR_4775 [cytosol] → H+ [cytosol] + IDP [cytosol] + tagatose-1,6-bisphosphate [cytosol]. (No1), encoded by PFKP.
- 7.7809e-07 prot_P17858 [extracellular] + pmet_HMR_4775 [cytosol] → H+ [cytosol] + IDP [cytosol] + tagatose-1,6-bisphosphate [cytosol]. (No2), encoded by PFKL.
- 7.7809e-07 prot_P08237 [extracellular] + pmet_HMR_4775 [cytosol] → H+ [cytosol] + IDP [cytosol] + tagatose-1,6-bisphosphate [cytosol]. (No3), encoded by PFKM.
- D-tagatose-6-phosphate [cytosol] + 4.6529e-06 prot_P04075 [extracellular] → DHAP [cytosol] + glyceraldehyde [cytosol]. (No1), encoded by ALDOA.
- DHAP [cytosol] + glyceraldehyde [cytosol] + 4.6529e-06 prot_P04075 [extracellular] → D-tagatose-6-phosphate [cytosol]. (reversible) (No1), encoded by ALDOA.
- 7.7809e-07 prot_P17858 [extracellular] + pmet_HMR_4775_REV [cytosol] → D-tagatose-6-phosphate [cytosol] + ITP [cytosol]. (reversible) (No2), encoded by PFKL.
- 7.7809e-07 prot_P08237 [extracellular] + pmet_HMR_4775_REV [cytosol] → D-tagatose-6-phosphate [cytosol] + ITP [cytosol]. (reversible) (No3), encoded by PFKM.
- 7.7809e-07 prot_P17858 [extracellular] + pmet_HMR_4774_REV [cytosol] → CDP [cytosol] + H+ [cytosol] + tagatose-1,6-bisphosphate [cytosol]. (reversible) (No2), encoded by PFKL.
- 7.7809e-07 prot_P08237 [extracellular] + pmet_HMR_4774_REV [cytosol] → CDP [cytosol] + H+ [cytosol] + tagatose-1,6-bisphosphate [cytosol]. (reversible) (No3), encoded by PFKM.
- 7.7809e-07 prot_P17858 [extracellular] + pmet_HMR_4774 [cytosol] → CTP [cytosol] + D-tagatose-6-phosphate [cytosol]. (No2), encoded by PFKL.
- 7.7809e-07 prot_P08237 [extracellular] + pmet_HMR_4774 [cytosol] → CTP [cytosol] + D-tagatose-6-phosphate [cytosol]. (No3), encoded by PFKM.
- galactose + H+ + NADPH → pmet_HMR_8766 in the cytosol. (arm), encoded by AKR1B1 or AKR1B10.
- pmet_HMR_8766 [cytosol] + 1.9425e-06 prot_P15121 [extracellular] → galactitol [cytosol] + NADP+ [cytosol]. (No1), encoded by AKR1B1.
- galactitol + NADP+ → pmet_HMR_8766_REV in the cytosol. (reversible) (arm), encoded by AKR1B1 or AKR1B10.
- 1.9425e-06 prot_P15121 [extracellular] + pmet_HMR_8766_REV [cytosol] → galactose [cytosol] + H+ [cytosol] + NADPH [cytosol]. (reversible) (No1), encoded by AKR1B1.
- 1.1067e-06 prot_O60218 [extracellular] + pmet_HMR_8766_REV [cytosol] → galactose [cytosol] + H+ [cytosol] + NADPH [cytosol]. (reversible) (No2), encoded by AKR1B10.
- pmet_HMR_8766 [cytosol] + 1.5518e-06 prot_O60218 [extracellular] → galactitol [cytosol] + NADP+ [cytosol]. (No2), encoded by AKR1B10.

Genes: UGP2, GALE, GALK1, GALK2, GALT, GAA, GANC, FAM227B, GLA, GLB1, RPL36A, PFKP, PFKL, PFKM, B4GALT1, B4GALT2, ALDOA, AKR1B1, AKR1B10

Subsystem: Galactose metabolism